Aminobenzoate degradation in Chlamydia pneumoniae AR39
Subsystem of 115711.10 (emmamglass/Bacterial_Pathogens_GENRE_Database), a genome-scale metabolic model of Chlamydia pneumoniae AR39. It holds 3 reactions and 4 genes.
The model file names no subsystems; reactions are grouped by the subsystem or pathway that their identifiers have in BiGG, VMH, KEGG or MetaCyc, so a group may be only a fragment of its pathway.
Gene identifiers with a prefix, such as lagg:B0E33_10030, appear to be sequence matches in KEGG and can belong to other species.

1. Acylamide aminohydrolase (rxn03869_c), EC 3.5.1.4
   Benzamide + H2O → Benzoate + NH3  (cytosol)
   Genes: lagg:B0E33_10030

2. 4-Hydroxybenzoate Carboxy-Lyase (Phenol-Forming) (rxn00921_c), EC 4.1.1.61
   4-Hydroxybenzoate + H+ → Phenol + CO2  (cytosol)
   Genes: cpn:CPn0264 or cpn:CPn0328

3. vanillin:NAD oxidoreductase (rxn03969_c), EC 1.2.1.67
   Vanillin + H2O + NAD ⇌ Vanillate + NADH + 2 H+  (cytosol)
   Genes: pstg:E8M01_18255

Genes: lagg:B0E33_10030, cpn:CPn0264, cpn:CPn0328, pstg:E8M01_18255